Mannose type O-glycan biosynthesis - Arthrobacter sp. FB24
KEGG pathway art00515
Organism: Arthrobacter sp. FB24 (Prokaryotes > Bacteria > Actinomycetota > Arthrobacter)
The steps and any description are KEGG's general ones. This genome's genes are matched to them by orthology.
Class: Metabolism > Glycan biosynthesis and metabolism

Reactions:
* Dolichyl phosphate D-mannose + [Protein]-L-serine => (Man)1 (Ser/Thr)1. Dolichyl phosphate D-mannose + [Protein]-L-serine <=> Dolichyl phosphate + G13027 (R07620, EC 2.4.1.109). Catalysed by dolichyl-phosphate-mannose-protein mannosyltransferase: Arth_1205, Arth_4440.
